Pathway: Degradation of aromatic compounds - Klebsiella pneumoniae subsp. rhinoscleromatis SB3432
KEGG pathway kpr01220
Organism: Klebsiella pneumoniae subsp. rhinoscleromatis SB3432 (Prokaryotes > Bacteria > Enterobacteria > Klebsiella)
The steps and any description are KEGG's general ones. This genome's genes are matched to them by orthology.
Class: Pathway map

Microorganisms are known to be capable of degrading diverse chemical substances including man-made chemicals in the environment that are mostly aromatic compounds. This diagram illustrates combination patterns of reaction modules for biodegradation of aromatic compounds, consisting of three main types of ring dihydroxylation modules, followed by meta- or ortho-cleavage modules, together with an optional preprocessing module for converting methyl group to carboxyl group on the aromatic ring.

## Benzoate degradation, benzoate => catechol / methylbenzoate => methylcatechol (module M00551, complete in this genome)
1) Benzoate => (1R,6S)-1,6-Dihydroxycyclohexa-2,4-diene-1-carboxylate. Benzoate + NADH + H+ + Oxygen <=> (1R,6S)-1,6-Dihydroxycyclohexa-2,4-diene-1-carboxylate + NAD+ (R05621, EC 1.14.12.10). Catalysed by benzoate/toluate 1,2-dioxygenase subunit alpha: unnamed protein product (KPR_2937); benzoate/toluate 1,2-dioxygenase subunit beta: benB (KPR_2935); benzoate/toluate 1,2-dioxygenase reductase component: benC (KPR_2934).
2) (1R,6S)-1,6-Dihydroxycyclohexa-2,4-diene-1-carboxylate => Catechol. (1R,6S)-1,6-Dihydroxycyclohexa-2,4-diene-1-carboxylate + NAD+ <=> Catechol + NADH + CO2 + H+ (R00813, EC 1.3.1.25). Catalysed by dihydroxycyclohexadiene carboxylate dehydrogenase: benD (KPR_2933).
3) New starting compound: Toluate => cis-1,2-Dihydroxy-4-methylcyclohexa-3,5-diene-1-carboxylate. Toluate + Oxygen + NADH + H+ <=> cis-1,2-Dihydroxy-4-methylcyclohexa-3,5-diene-1-carboxylate + NAD+ (R05290, EC 1.14.12.-). Catalysed by benzoate/toluate 1,2-dioxygenase subunit alpha: unnamed protein product; benzoate/toluate 1,2-dioxygenase subunit beta: benB; benzoate/toluate 1,2-dioxygenase reductase component: benC.
4) cis-1,2-Dihydroxy-4-methylcyclohexa-3,5-diene-1-carboxylate => 4-Methylcatechol. cis-1,2-Dihydroxy-4-methylcyclohexa-3,5-diene-1-carboxylate + NAD+ <=> 4-Methylcatechol + CO2 + NADH + H+ (R05292, EC 1.3.1.67). Catalysed by dihydroxycyclohexadiene carboxylate dehydrogenase: benD.
5) New starting compound: o-Toluate => 1,2-Dihydroxy-6-methylcyclohexa-3,5-dienecarboxylate. o-Toluate + Oxygen + NADH + H+ <=> 1,2-Dihydroxy-6-methylcyclohexa-3,5-dienecarboxylate + NAD+ (R05428, EC 1.14.12.-). Catalysed by benzoate/toluate 1,2-dioxygenase subunit alpha: unnamed protein product; benzoate/toluate 1,2-dioxygenase subunit beta: benB; benzoate/toluate 1,2-dioxygenase reductase component: benC.
6) 1,2-Dihydroxy-6-methylcyclohexa-3,5-dienecarboxylate => 2,3-Dihydroxytoluene. 1,2-Dihydroxy-6-methylcyclohexa-3,5-dienecarboxylate + NAD+ <=> 2,3-Dihydroxytoluene + NADH + CO2 + H+ (R05314, EC 1.3.1.68). Catalysed by dihydroxycyclohexadiene carboxylate dehydrogenase: benD.
7) New starting compound: m-Methylbenzoate => 1,6-Dihydroxy-5-methylcyclohexa-2,4-dienecarboxylate. m-Methylbenzoate + NADH + Oxygen + H+ <=> 1,6-Dihydroxy-5-methylcyclohexa-2,4-dienecarboxylate + NAD+ (R05665, EC 1.14.12.-). Catalysed by benzoate/toluate 1,2-dioxygenase subunit alpha: unnamed protein product; benzoate/toluate 1,2-dioxygenase subunit beta: benB; benzoate/toluate 1,2-dioxygenase reductase component: benC.
8) 1,6-Dihydroxy-5-methylcyclohexa-2,4-dienecarboxylate => 2,3-Dihydroxytoluene. 1,6-Dihydroxy-5-methylcyclohexa-2,4-dienecarboxylate + NAD+ <=> 2,3-Dihydroxytoluene + CO2 + NADH + H+ (R05309, EC 1.3.1.-). Catalysed by dihydroxycyclohexadiene carboxylate dehydrogenase: benD.

## Trans-cinnamate degradation, trans-cinnamate => acetyl-CoA (module M00545, complete in this genome)
1) trans-Cinnamate => cis-3-(3-Carboxyethenyl)-3,5-cyclohexadiene-1,2-diol. trans-Cinnamate + Oxygen + NADH + H+ <=> cis-3-(3-Carboxyethenyl)-3,5-cyclohexadiene-1,2-diol + NAD+ (R06783, EC 1.14.12.19). Catalysed by 3-phenylpropionate/trans-cinnamate dioxygenase ferredoxin reductase component: unnamed protein product (KPR_4631).
2) cis-3-(3-Carboxyethenyl)-3,5-cyclohexadiene-1,2-diol => trans-2,3-Dihydroxycinnamate. Reaction R06785. No gene is listed for this step.
3) From the substrate of step 1: trans-Cinnamate => trans-3-Hydroxycinnamate. Reaction R06781. No gene is listed for this step.
4) trans-3-Hydroxycinnamate => trans-2,3-Dihydroxycinnamate. trans-3-Hydroxycinnamate + Oxygen + NADH + H+ <=> trans-2,3-Dihydroxycinnamate + H2O + NAD+ (R06787, EC 1.14.13.127). Catalysed by 3-(3-hydroxy-phenyl)propionate hydroxylase: unnamed protein product (KPR_2668).
5) trans-2,3-Dihydroxycinnamate => 2-Hydroxy-6-ketononatrienedioate. trans-2,3-Dihydroxycinnamate + Oxygen <=> 2-Hydroxy-6-ketononatrienedioate (R06788, EC 1.13.11.16). Catalysed by 2,3-dihydroxyphenylpropionate 1,2-dioxygenase: mhpB (KPR_2666).
6) 2-Hydroxy-6-ketononatrienedioate => 2-Hydroxy-2,4-pentadienoate. 2-Hydroxy-6-ketononatrienedioate + H2O <=> 2-Hydroxy-2,4-pentadienoate + Fumarate (R06789, EC 3.7.1.14). Catalysed by 2-hydroxy-6-oxonona-2,4-dienedioate hydrolase: mhpC (KPR_2665).
7) 2-Hydroxy-2,4-pentadienoate => 4-Hydroxy-2-oxopentanoate. 2-Hydroxy-2,4-pentadienoate + H2O <=> 4-Hydroxy-2-oxopentanoate (R02601, EC 4.2.1.80). Catalysed by 2-keto-4-pentenoate hydratase: mhpD (KPR_2664).
8) 4-Hydroxy-2-oxopentanoate => Acetaldehyde. Acetaldehyde + Pyruvate <=> 4-Hydroxy-2-oxopentanoate (R00750, EC 4.1.3.39). Catalysed by 4-hydroxy 2-oxovalerate aldolase: mhpE (KPR_2662).
9) Acetaldehyde => Acetyl-CoA. Acetaldehyde + CoA + NAD+ <=> Acetyl-CoA + NADH + H+ (R00228, EC 1.2.1.10). Catalysed by acetaldehyde dehydrogenase / alcohol dehydrogenase: adhE (KPR_3118); acetaldehyde dehydrogenase: mhpF (KPR_2663).

## Homoprotocatechuate degradation, homoprotocatechuate => 2-oxohept-3-enedioate (module M00533, complete in this genome)
1) 3,4-Dihydroxyphenylacetate => 2-Hydroxy-5-carboxymethylmuconate semialdehyde. 3,4-Dihydroxyphenylacetate + Oxygen <=> 2-Hydroxy-5-carboxymethylmuconate semialdehyde (R03303, EC 1.13.11.15). Catalysed by 3,4-dihydroxyphenylacetate 2,3-dioxygenase: hpaD (KPR_0865).
2) 2-Hydroxy-5-carboxymethylmuconate semialdehyde => 5-Carboxymethyl-2-hydroxymuconate. 2-Hydroxy-5-carboxymethylmuconate semialdehyde + NAD+ + H2O <=> 5-Carboxymethyl-2-hydroxymuconate + NADH + H+ (R04418, EC 1.2.1.60). Catalysed by 5-carboxymethyl-2-hydroxymuconic-semialdehyde dehydrogenase: unnamed protein product (KPR_0866).
3) 5-Carboxymethyl-2-hydroxymuconate <=> 5-Carboxy-2-oxohept-3-enedioate (R04379, EC 5.3.3.10). Catalysed by 5-carboxymethyl-2-hydroxymuconate isomerase: hpaF (KPR_0864).
4) 5-Carboxy-2-oxohept-3-enedioate => 2-Hydroxyhepta-2,4-dienedioate. 5-Carboxy-2-oxohept-3-enedioate <=> 2-Hydroxyhepta-2,4-dienedioate + CO2 (R04380, EC 4.1.1.68). Catalysed by 5-oxopent-3-ene-1,2,5-tricarboxylate decarboxylase / 2-hydroxyhepta-2,4-diene-1,7-dioate isomerase: hpaG2 (KPR_0867), hpaG (KPR_0868).
5) 2-Hydroxyhepta-2,4-dienedioate => 2-Oxohept-3-enedioate. 2-Oxohept-3-enedioate <=> 2-Hydroxyhepta-2,4-dienedioate (R04134, EC 5.3.3.-). Catalysed by 5-oxopent-3-ene-1,2,5-tricarboxylate decarboxylase / 2-hydroxyhepta-2,4-diene-1,7-dioate isomerase: hpaG2, hpaG.

## Xylene degradation, xylene => methylbenzoate (module M00537, partly present)
1) p-Xylene => 4-Methylbenzyl alcohol. Reaction R05288. No gene is listed for this step.
2) 4-Methylbenzyl alcohol => p-Tolualdehyde. 4-Methylbenzyl alcohol + NAD+ <=> p-Tolualdehyde + NADH + H+ (R05282, EC 1.1.1.90). Catalysed by aryl-alcohol dehydrogenase: unnamed protein product (KPR_2981).
3) p-Tolualdehyde => Toluate. p-Tolualdehyde + NADP+ + H2O <=> Toluate + NADPH + H+ (R05289, EC 1.2.1.28). Catalysed by benzaldehyde dehydrogenase (NAD): unnamed protein product (KPR_2950).
4) New starting compound: o-Xylene => 2-Methylbenzyl alcohol. Reaction R05442. No gene is listed for this step.
5) 2-Methylbenzyl alcohol => 2-Methylbenzaldehyde. 2-Methylbenzyl alcohol + NAD+ <=> 2-Methylbenzaldehyde + NADH + H+ (R05348, EC 1.1.1.90). Catalysed by aryl-alcohol dehydrogenase: unnamed protein product.
6) 2-Methylbenzaldehyde => o-Toluate. 2-Methylbenzaldehyde + NADP+ + H2O <=> o-Toluate + NADPH + H+ (R05663, EC 1.2.1.28). Catalysed by benzaldehyde dehydrogenase (NAD): unnamed protein product.
7) New starting compound: m-Xylene => 3-Methylbenzyl alcohol. Reaction R05443. No gene is listed for this step.
8) 3-Methylbenzyl alcohol => 3-Methylbenzaldehyde. 3-Methylbenzyl alcohol + NAD+ <=> 3-Methylbenzaldehyde + NADH + H+ (R05347, EC 1.1.1.90). Catalysed by aryl-alcohol dehydrogenase: unnamed protein product.
9) 3-Methylbenzaldehyde => m-Methylbenzoate. 3-Methylbenzaldehyde + NADP+ + H2O <=> m-Methylbenzoate + NADPH + H+ (R05664, EC 1.2.1.28). Catalysed by benzaldehyde dehydrogenase (NAD): unnamed protein product.

## Toluene degradation, toluene => benzoate (module M00538, partly present)
1) Toluene => Benzyl alcohol. Reaction R02550. No gene is listed for this step.
2) Benzyl alcohol => Benzaldehyde. Benzyl alcohol + NAD+ <=> Benzaldehyde + NADH + H+ (R01763, EC 1.1.1.90). Catalysed by aryl-alcohol dehydrogenase: unnamed protein product.
3) Benzaldehyde => Benzoate. Benzaldehyde + NAD+ + H2O <=> Benzoate + NADH + H+ (R01419, EC 1.2.1.28). Catalysed by benzaldehyde dehydrogenase (NAD): unnamed protein product.

## Catechol ortho-cleavage, catechol => 3-oxoadipate (module M00568, partly present)
1) Catechol => cis,cis-Muconate. Reaction R00817. No gene is listed for this step.
2) cis,cis-Muconate => (S)-5-Oxo-2,5-dihydrofuran-2-acetate. Reaction R06989. No gene is listed for this step.
3) (S)-5-Oxo-2,5-dihydrofuran-2-acetate <=> 2-Oxo-2,3-dihydrofuran-5-acetate (R06990, EC 5.3.3.4). Catalysed by muconolactone D-isomerase: catC (KPR_2938).
4) 2-Oxo-2,3-dihydrofuran-5-acetate => 3-Oxoadipate. 2-Oxo-2,3-dihydrofuran-5-acetate + H2O <=> 3-Oxoadipate (R02991, EC 3.1.1.24). Catalysed by 3-oxoadipate enol-lactonase: catD (KPR_2768).

## Further reactions
* Succinate + 2-Hydroxy-2,4-pentadienoate => 2-Hydroxy-6-oxonona-2,4-diene-1,9-dioate. 2-Hydroxy-2,4-pentadienoate + Succinate <=> 2-Hydroxy-6-oxonona-2,4-diene-1,9-dioate + H2O (R02603, EC 3.7.1.14). Catalysed by 2-hydroxy-6-oxonona-2,4-dienedioate hydrolase: mhpC.
* Toluate => cis-1,2-Dihydroxy-4-methylcyclohexa-3,5-diene-1-carboxylate. Toluate + Oxygen + NADPH + H+ <=> cis-1,2-Dihydroxy-4-methylcyclohexa-3,5-diene-1-carboxylate + NADP+ (R05291, EC 1.14.12.-). Catalysed by benzoate/toluate 1,2-dioxygenase subunit alpha: unnamed protein product; benzoate/toluate 1,2-dioxygenase subunit beta: benB; benzoate/toluate 1,2-dioxygenase reductase component: benC.
* cis-1,2-Dihydroxy-4-methylcyclohexa-3,5-diene-1-carboxylate => 4-Methylcatechol. cis-1,2-Dihydroxy-4-methylcyclohexa-3,5-diene-1-carboxylate + NADP+ <=> 4-Methylcatechol + CO2 + NADPH + H+ (R05293, EC 1.3.1.67). Catalysed by dihydroxycyclohexadiene carboxylate dehydrogenase: benD.
* 3,4-Dihydroxybenzoate => 3-Carboxy-cis,cis-muconate. 3,4-Dihydroxybenzoate + Oxygen <=> 3-Carboxy-cis,cis-muconate (R01631, EC 1.13.11.3). Catalysed by protocatechuate 3,4-dioxygenase, alpha subunit: pcaG (KPR_2986); protocatechuate 3,4-dioxygenase, beta subunit: pcaH (KPR_2985).
* 3-Carboxy-cis,cis-muconate => 2-Carboxy-2,5-dihydro-5-oxofuran-2-acetate. 2-Carboxy-2,5-dihydro-5-oxofuran-2-acetate <=> 3-Carboxy-cis,cis-muconate (R03307, EC 5.5.1.2). Catalysed by 3-carboxy-cis,cis-muconate cycloisomerase: pcaB (KPR_2769).
* 2-Carboxy-2,5-dihydro-5-oxofuran-2-acetate => 2-Oxo-2,3-dihydrofuran-5-acetate. 2-Carboxy-2,5-dihydro-5-oxofuran-2-acetate <=> 2-Oxo-2,3-dihydrofuran-5-acetate + CO2 (R03470, EC 4.1.1.44). Catalysed by 4-carboxymuconolactone decarboxylase: unnamed protein product (KPR_0195), unnamed protein product (KPR_2541), unnamed protein product (KPR_2767).
* 4-Hydroxybenzoate => 3,4-Dihydroxybenzoate. 4-Hydroxybenzoate + Oxygen + NADPH + H+ <=> 3,4-Dihydroxybenzoate + NADP+ + H2O (R01298, EC 1.14.13.2). Catalysed by p-hydroxybenzoate 3-monooxygenase: pobA (KPR_0896).
* Benzoate => (1R,6S)-1,6-Dihydroxycyclohexa-2,4-diene-1-carboxylate. Benzoate + NADPH + H+ + Oxygen <=> (1R,6S)-1,6-Dihydroxycyclohexa-2,4-diene-1-carboxylate + NADP+ (R05622, EC 1.14.12.10). Catalysed by benzoate/toluate 1,2-dioxygenase subunit alpha: unnamed protein product; benzoate/toluate 1,2-dioxygenase subunit beta: benB; benzoate/toluate 1,2-dioxygenase reductase component: benC.
* 3-Hydroxybenzaldehyde => 3-Hydroxybenzoate. 3-Hydroxybenzaldehyde + NAD+ + H2O <=> 3-Hydroxybenzoate + NADH + H+ (R07667, EC 1.2.1.28). Catalysed by benzaldehyde dehydrogenase (NAD): unnamed protein product.
* Phenol => 4-Hydroxybenzoate. 4-Hydroxybenzoate <=> Phenol + CO2 (R01238, EC 4.1.1.61). Catalysed by vanillate/4-hydroxybenzoate decarboxylase subunit C: unnamed protein product (KPR_4093); flavin prenyltransferase: ubiX (KPR_2005), pad1 (KPR_4094), unnamed protein product (KPR_4582); vanillate/4-hydroxybenzoate decarboxylase subunit D: unnamed protein product (KPR_4092).
* epsilon-Caprolactone => 6-Hydroxyhexanoic acid. epsilon-Caprolactone + H2O <=> 6-Hydroxyhexanoic acid (R03751, EC 3.1.1.17). Catalysed by gluconolactonase: unnamed protein product (KPR_4931).
* 4-Hydroxyphenylacetate => 3,4-Dihydroxyphenylacetate. 4-Hydroxyphenylacetate + Oxygen + NADH + H+ <=> 3,4-Dihydroxyphenylacetate + NAD+ + H2O (R02698, EC 1.14.14.9). Catalysed by 4-hydroxyphenylacetate 3-monooxygenase: unnamed protein product (KPR_0857), unnamed protein product (KPR_0858); flavin reductase (NADH): hpaC (KPR_0856).
* 3-(3-Hydroxyphenyl)propanoic acid => 3-(2,3-Dihydroxyphenyl)propanoate. 3-(3-Hydroxyphenyl)propanoic acid + Oxygen + NADH + H+ <=> 3-(2,3-Dihydroxyphenyl)propanoate + H2O + NAD+ (R06786, EC 1.14.13.127). Catalysed by 3-(3-hydroxy-phenyl)propionate hydroxylase: unnamed protein product.
* 3-(2,3-Dihydroxyphenyl)propanoate => 2-Hydroxy-6-oxonona-2,4-diene-1,9-dioate. 3-(2,3-Dihydroxyphenyl)propanoate + Oxygen <=> 2-Hydroxy-6-oxonona-2,4-diene-1,9-dioate (R04376, EC 1.13.11.16). Catalysed by 2,3-dihydroxyphenylpropionate 1,2-dioxygenase: mhpB.
* Phenylpropanoate => cis-3-(Carboxy-ethyl)-3,5-cyclo-hexadiene-1,2-diol. Phenylpropanoate + Oxygen + NADH + H+ <=> cis-3-(Carboxy-ethyl)-3,5-cyclo-hexadiene-1,2-diol + NAD+ (R06782, EC 1.14.12.19). Catalysed by 3-phenylpropionate/trans-cinnamate dioxygenase ferredoxin reductase component: unnamed protein product.
* 1-Hydroxymethylnaphthalene => 1-Naphthaldehyde. 1-Hydroxymethylnaphthalene + NAD+ <=> 1-Naphthaldehyde + NADH + H+ (R06917, EC 1.1.1.1). Catalysed by S-(hydroxymethyl)glutathione dehydrogenase / alcohol dehydrogenase: unnamed protein product (KPR_2990); acetaldehyde dehydrogenase / alcohol dehydrogenase: adhE.
* (2-Naphthyl)methanol => 2-Naphthaldehyde. (2-Naphthyl)methanol + NAD+ <=> 2-Naphthaldehyde + NADH + H+ (R06927, EC 1.1.1.1). Catalysed by S-(hydroxymethyl)glutathione dehydrogenase / alcohol dehydrogenase: unnamed protein product; acetaldehyde dehydrogenase / alcohol dehydrogenase: adhE.
* 2-Fluorobenzoate => 6-Fluorocyclohexadiene-cis,cis-1,2-diol-1-carboxylate. 2-Fluorobenzoate + NADH + H+ + Oxygen <=> 6-Fluorocyclohexadiene-cis,cis-1,2-diol-1-carboxylate + NAD+ (R08101, EC 1.14.12.10). Catalysed by benzoate/toluate 1,2-dioxygenase subunit alpha: unnamed protein product; benzoate/toluate 1,2-dioxygenase subunit beta: benB; benzoate/toluate 1,2-dioxygenase reductase component: benC.
* 3-Fluorobenzoate => 5-Fluorocyclohexadiene-cis,cis-1,2-diol-1-carboxylate. 3-Fluorobenzoate + NADH + H+ + Oxygen <=> 5-Fluorocyclohexadiene-cis,cis-1,2-diol-1-carboxylate + NAD+ (R08109, EC 1.14.12.10). Catalysed by benzoate/toluate 1,2-dioxygenase subunit alpha: unnamed protein product; benzoate/toluate 1,2-dioxygenase subunit beta: benB; benzoate/toluate 1,2-dioxygenase reductase component: benC.
* 5-Fluorocyclohexadiene-cis,cis-1,2-diol-1-carboxylate => 4-Fluorocatechol. 5-Fluorocyclohexadiene-cis,cis-1,2-diol-1-carboxylate + NAD+ <=> 4-Fluorocatechol + NADH + CO2 + H+ (R08112, EC 1.3.1.25). Catalysed by dihydroxycyclohexadiene carboxylate dehydrogenase: benD.
* 4-Fluorobenzoate => 4-Fluorocyclohexadiene-cis,cis-1,2-diol-1-carboxylate. 4-Fluorobenzoate + NADH + H+ + Oxygen <=> 4-Fluorocyclohexadiene-cis,cis-1,2-diol-1-carboxylate + NAD+ (R08110, EC 1.14.12.10). Catalysed by benzoate/toluate 1,2-dioxygenase subunit alpha: unnamed protein product; benzoate/toluate 1,2-dioxygenase subunit beta: benB; benzoate/toluate 1,2-dioxygenase reductase component: benC.
* 4-Fluorocyclohexadiene-cis,cis-1,2-diol-1-carboxylate => 4-Fluorocatechol. 4-Fluorocyclohexadiene-cis,cis-1,2-diol-1-carboxylate + NAD+ <=> 4-Fluorocatechol + NADH + CO2 + H+ (R08113, EC 1.3.1.25). Catalysed by dihydroxycyclohexadiene carboxylate dehydrogenase: benD.

## Modules complete in this genome
* Homoprotocatechuate degradation, homoprotocatechuate => 2-oxohept-3-enedioate (M00533)
* Trans-cinnamate degradation, trans-cinnamate => acetyl-CoA (M00545)
* Benzoate degradation, benzoate => catechol / methylbenzoate => methylcatechol (M00551)
